One subsystem of AGORA2 Escherichia coli P0302308 13, a genome-scale metabolic model of Escherichia coli P0302308 13, version 2.01: 190 reactions and 28 genes (part 2 of 2).

99. anteisoheptadecanoyl-Phosphatidylglycerophosphate phosphohydrolase, EC 3.1.3.27
   Water + Phosphatidylglycerophosphate (14-methyl-hexadecanoyl, anteiso-C17) -> Phosphatidylglycerol (14-methyl-hexadecanoyl, anteiso-C17) + hydrogenphosphate  (cytosol)
   Genes: ECP030230813_RS04605 or ECP030230813_RS09415

100. anteisoheptadecanoyl-CDPdiacylglycerol-serine O-phosphatidyltransferase, EC 2.7.8.8
   CDP-1,2-dianteisoheptadecanoylglycerol (14-methyl-hexadecanoyl, anteiso-C17) + L-serine -> CMP + proton + Phosphatidylserine (14-methyl-hexadecanoyl, anteiso-C17)  (cytosol)
   Genes: ECP030230813_RS15790

101. anteisoheptadecanoyl-phosphatidylserine decarboxylase, EC 4.1.1.65
   proton + Phosphatidylserine (14-methyl-hexadecanoyl, anteiso-C17) -> Carbon dioxide + Phosphatidylethanolamine (14-methyl-hexadecanoyl, anteiso-C17)  (cytosol)
   Genes: ECP030230813_RS24600

102. isotetradecanoyl-glycerol-3-phosphate O-acyltransferase, EC 2.3.1.15
   Glycerol 3-phosphate + proton + fa1coa,Iso-C14:0 CoA Isotetradecanoyl-CoA -> 1-isotetradecanoyl-sn-glycerol 3-phosphate (12-methyl-tridecanoyl, iso-C14) + Coenzyme A  (cytosol)
   Genes: ECP030230813_RS23990 or (ECP030230813_RS18815 and ECP030230813_RS08390)

103. isotetradecanoyl-1-acylglycerol-3-phosphate O-acyltransferase, EC 2.3.1.51
   1-isotetradecanoyl-sn-glycerol 3-phosphate (12-methyl-tridecanoyl, iso-C14) + fa1coa,Iso-C14:0 CoA Isotetradecanoyl-CoA -> Coenzyme A + proton + 1,2-diisotetradecanoyl-sn-glycerol 3-phosphate (12-methyl-tridecanoyl, iso-C14)  (cytosol)
   Genes: ECP030230813_RS18615

104. isotetradecanoyl-phosphatidate cytidylyltransferase, EC 2.7.7.41
   CTP + proton + 1,2-diisotetradecanoyl-sn-glycerol 3-phosphate (12-methyl-tridecanoyl, iso-C14) -> CDP-1,2-diisotetradecanoylglycerol (12-methyl-tridecanoyl, iso-C14) + Diphosphate  (cytosol)
   Genes: ECP030230813_RS09935 or ECP030230813_RS03265

105. isotetradecanoyl-CDPdiacylglycerolsn-glycerol-3-phosphate 3-phosphatidyltransferase, EC 2.7.8.5
   CDP-1,2-diisotetradecanoylglycerol (12-methyl-tridecanoyl, iso-C14) + Glycerol 3-phosphate -> CMP + proton + Phosphatidylglycerophosphate (12-methyltridecanoyl, iso-C14)  (cytosol)
   Genes: ECP030230813_RS12475 or ECP030230813_RS09930

106. isotetradecanoyl-Phosphatidylglycerophosphate phosphohydrolase, EC 3.1.3.27
   Water + Phosphatidylglycerophosphate (12-methyltridecanoyl, iso-C14) -> Phosphatidylglycerol (12-methyltridecanoyl, iso-C14) + hydrogenphosphate  (cytosol)
   Genes: ECP030230813_RS04605 or ECP030230813_RS09415

107. isotetradecanoyl-CDPdiacylglycerol-serine O-phosphatidyltransferase, EC 2.7.8.8
   CDP-1,2-diisotetradecanoylglycerol (12-methyl-tridecanoyl, iso-C14) + L-serine -> CMP + proton + Phosphatidylserine (12-methyl-tridecanoyl, iso-C14)  (cytosol)
   Genes: ECP030230813_RS15790

108. isotetradecanoyl-phosphatidylserine decarboxylase, EC 4.1.1.65
   proton + Phosphatidylserine (12-methyl-tridecanoyl, iso-C14) -> Carbon dioxide + Phosphatidylethanolamine (12-methyl-tridecanoyl, iso-C14)  (cytosol)
   Genes: ECP030230813_RS24600

109. isopentadecanoyl-glycerol-3-phosphate O-acyltransferase, EC 2.3.1.15
   Glycerol 3-phosphate + proton + fa3coa,Iso-C15:0 CoA Isopentadecanoyl-CoA -> 1-isopentadecanoyl-sn-glycerol 3-phosphate (13-methyl-tetradecanoyl, iso-C15) + Coenzyme A  (cytosol)
   Genes: ECP030230813_RS23990 or (ECP030230813_RS08390 and ECP030230813_RS18815)

110. isopentadecanoyl-1-acylglycerol-3-phosphate O-acyltransferase, EC 2.3.1.51
   1-isopentadecanoyl-sn-glycerol 3-phosphate (13-methyl-tetradecanoyl, iso-C15) + fa3coa,Iso-C15:0 CoA Isopentadecanoyl-CoA -> Coenzyme A + proton + 1,2-diisopentadecanoyl-sn-glycerol 3-phosphate (13-methyl-tetradecanoyl, iso-C15)  (cytosol)
   Genes: ECP030230813_RS18615

111. isopentadecanoyl-phosphatidate cytidylyltransferase, EC 2.7.7.41
   CTP + proton + 1,2-diisopentadecanoyl-sn-glycerol 3-phosphate (13-methyl-tetradecanoyl, iso-C15) -> CDP-1,2-diisopentadecanoylglycerol (13-methyl-tetradecanoyl, iso-C15) + Diphosphate  (cytosol)
   Genes: ECP030230813_RS09935 or ECP030230813_RS03265

112. isopentadecanoyl-CDPdiacylglycerolsn-glycerol-3-phosphate 3-phosphatidyltransferase, EC 2.7.8.5
   CDP-1,2-diisopentadecanoylglycerol (13-methyl-tetradecanoyl, iso-C15) + Glycerol 3-phosphate -> CMP + proton + Phosphatidylglycerophosphate (13-methyltetradecanoyl, iso-C15)  (cytosol)
   Genes: ECP030230813_RS12475 or ECP030230813_RS09930

113. isopentadecanoyl-Phosphatidylglycerophosphate phosphohydrolase, EC 3.1.3.27
   Water + Phosphatidylglycerophosphate (13-methyltetradecanoyl, iso-C15) -> Phosphatidylglycerol (13-methyltetradecanoyl, iso-C15) + hydrogenphosphate  (cytosol)
   Genes: ECP030230813_RS04605 or ECP030230813_RS09415

114. isopentadecanoyl-CDPdiacylglycerol-serine O-phosphatidyltransferase, EC 2.7.8.8
   CDP-1,2-diisopentadecanoylglycerol (13-methyl-tetradecanoyl, iso-C15) + L-serine -> CMP + proton + Phosphatidylserine (13-methyl-tetradecanoyl, iso-C15)  (cytosol)
   Genes: ECP030230813_RS15790

115. isopentadecanoyl-phosphatidylserine decarboxylase, EC 4.1.1.65
   proton + Phosphatidylserine (13-methyl-tetradecanoyl, iso-C15) -> Carbon dioxide + Phosphatidylethanolamine (13-methyl-tetradecanoyl, iso-C15)  (cytosol)
   Genes: ECP030230813_RS24600

116. isohexadecanoyl-glycerol-3-phosphate O-acyltransferase, EC 2.3.1.15
   Glycerol 3-phosphate + proton + fa6coa,Iso-C16:0 CoA Isohexadecanoyl-CoA -> 1-isohexadecanoyl-sn-glycerol 3-phosphate (14-methyl-pentadecanoyl, iso-C16) + Coenzyme A  (cytosol)
   Genes: ECP030230813_RS23990 or (ECP030230813_RS08390 and ECP030230813_RS18815)

117. isohexadecanoyl-1-acylglycerol-3-phosphate O-acyltransferase, EC 2.3.1.51
   1-isohexadecanoyl-sn-glycerol 3-phosphate (14-methyl-pentadecanoyl, iso-C16) + fa6coa,Iso-C16:0 CoA Isohexadecanoyl-CoA -> Coenzyme A + proton + 1,2-diisohexadecanoyl-sn-glycerol 3-phosphate (14-methyl-pentadecanoyl, iso-C16)  (cytosol)
   Genes: ECP030230813_RS18615

118. isohexadecanoyl-phosphatidate cytidylyltransferase, EC 2.7.7.41
   CTP + proton + 1,2-diisohexadecanoyl-sn-glycerol 3-phosphate (14-methyl-pentadecanoyl, iso-C16) -> CDP-1,2-diisohexadecanoylglycerol (14-methyl-pentadecanoyl, iso-C16) + Diphosphate  (cytosol)
   Genes: ECP030230813_RS03265 or ECP030230813_RS09935

119. isohexadecanoyl-CDPdiacylglycerolsn-glycerol-3-phosphate 3-phosphatidyltransferase, EC 2.7.8.5
   CDP-1,2-diisohexadecanoylglycerol (14-methyl-pentadecanoyl, iso-C16) + Glycerol 3-phosphate -> CMP + proton + Phosphatidylglycerophosphate (14-methylpentadecanoyl, iso-C16)  (cytosol)
   Genes: ECP030230813_RS09930 or ECP030230813_RS12475

120. isohexadecanoyl-Phosphatidylglycerophosphate phosphohydrolase, EC 3.1.3.27
   Water + Phosphatidylglycerophosphate (14-methylpentadecanoyl, iso-C16) -> Phosphatidylglycerol (14-methylpentadecanoyl, iso-C16) + hydrogenphosphate  (cytosol)
   Genes: ECP030230813_RS04605 or ECP030230813_RS09415

121. isohexadecanoyl-CDPdiacylglycerol-serine O-phosphatidyltransferase, EC 2.7.8.8
   CDP-1,2-diisohexadecanoylglycerol (14-methyl-pentadecanoyl, iso-C16) + L-serine -> CMP + proton + Phosphatidylserine (14-methyl-pentadecanoyl, iso-C16)  (cytosol)
   Genes: ECP030230813_RS15790

122. isohexadecanoyl-phosphatidylserine decarboxylase, EC 4.1.1.65
   proton + Phosphatidylserine (14-methyl-pentadecanoyl, iso-C16) -> Carbon dioxide + Phosphatidylethanolamine (14-methyl-pentadecanoyl, iso-C16)  (cytosol)
   Genes: ECP030230813_RS24600

123. isoheptadecanoyl-glycerol-3-phosphate O-acyltransferase, EC 2.3.1.15
   Glycerol 3-phosphate + fa11coa, Iso-C17:0 CoA Isoheptadecanoyl-CoA -> 1-isoheptadecanoyl-sn-glycerol 3-phosphate (15-methyl-hexadecanoyl, iso-C17) + Coenzyme A  (cytosol)
   Genes: ECP030230813_RS23990 or (ECP030230813_RS18815 and ECP030230813_RS08390)

124. isoheptadecanoyl-1-acylglycerol-3-phosphate O-acyltransferase, EC 2.3.1.51
   1-isoheptadecanoyl-sn-glycerol 3-phosphate (15-methyl-hexadecanoyl, iso-C17) + fa11coa, Iso-C17:0 CoA Isoheptadecanoyl-CoA -> Coenzyme A + 1,2-diisoheptadecanoyl-sn-glycerol 3-phosphate (15-methyl-hexadecanoyl, iso-C17)  (cytosol)
   Genes: ECP030230813_RS18615

125. isoheptadecanoyl-phosphatidate cytidylyltransferase, EC 2.7.7.41
   CTP + proton + 1,2-diisoheptadecanoyl-sn-glycerol 3-phosphate (15-methyl-hexadecanoyl, iso-C17) -> CDP-1,2-diisoheptadecanoylglycerol (15-methyl-hexadecanoyl, iso-C17) + Diphosphate  (cytosol)
   Genes: ECP030230813_RS03265 or ECP030230813_RS09935

126. isoheptadecanoyl-CDPdiacylglycerolsn-glycerol-3-phosphate 3-phosphatidyltransferase, EC 2.7.8.5
   CDP-1,2-diisoheptadecanoylglycerol (15-methyl-hexadecanoyl, iso-C17) + Glycerol 3-phosphate -> CMP + proton + Phosphatidylglycerophosphate (15-methyl-hexadecanoyl, iso-C17)  (cytosol)
   Genes: ECP030230813_RS12475 or ECP030230813_RS09930

127. isoheptadecanoyl-Phosphatidylglycerophosphate phosphohydrolase, EC 3.1.3.27
   Water + Phosphatidylglycerophosphate (15-methyl-hexadecanoyl, iso-C17) -> Phosphatidylglycerol (15-methyl-hexadecanoyl, iso-C17) + hydrogenphosphate  (cytosol)
   Genes: ECP030230813_RS04605 or ECP030230813_RS09415

128. isoheptadecanoyl-CDPdiacylglycerol-serine O-phosphatidyltransferase, EC 2.7.8.8
   CDP-1,2-diisoheptadecanoylglycerol (15-methyl-hexadecanoyl, iso-C17) + L-serine -> CMP + proton + Phosphatidylserine (15-methyl-hexadecanoyl, iso-C17)  (cytosol)
   Genes: ECP030230813_RS15790

129. isoheptadecanoyl-phosphatidylserine decarboxylase, EC 4.1.1.65
   proton + Phosphatidylserine (15-methyl-hexadecanoyl, iso-C17) -> Carbon dioxide + Phosphatidylethanolamine (15-methyl-hexadecanoyl, iso-C17)  (cytosol)
   Genes: ECP030230813_RS24600

130. Glycerol-3-Phosphate Dehydrogenase (NAD), EC 1.1.1.94
   Glycerol 3-phosphate + Nicotinamide adenine dinucleotide <-> Dihydroxyacetone phosphate + proton + Nicotinamide adenine dinucleotide - reduced  (cytosol)
   Genes: ECP030230813_RS21755

131. Alkaline Phosphatase, EC 3.1.3.1
   Dihydroxyacetone phosphate + Water -> glycerone + hydrogenphosphate  (cytosol)
   Genes: ECP030230813_RS04425

132. glycerol-3-phosphate dehydrogenase (NADP), EC 1.1.1.94
   Glycerol 3-phosphate + Nicotinamide adenine dinucleotide phosphate -> Dihydroxyacetone phosphate + proton + Nicotinamide adenine dinucleotide phosphate - reduced  (cytosol)
   Genes: ECP030230813_RS21755

133. glycerol-3-phosphate dehydrogenase (ubiquinone-8), EC 1.1.99.5
   Glycerol 3-phosphate + Ubiquinone-8 -> Dihydroxyacetone phosphate + Ubiquinol-8  (cytosol)
   Genes: ECP030230813_RS20525 or (ECP030230813_RS14125 and ECP030230813_RS14130)

134. glycerol-3-phosphate dehydrogenase (menaquinone-8), EC 1.1.99.5
   Glycerol 3-phosphate + Menaquinone 8 -> Dihydroxyacetone phosphate + Menaquinol 8  (cytosol)
   Genes: ECP030230813_RS20525 or (ECP030230813_RS14130 and ECP030230813_RS14125)

135. glycerol-3-phosphate dehydrogenase (demethylmenaquinone-8), EC 1.1.99.5
   2-Demethylmenaquinone 8 + Glycerol 3-phosphate -> 2-Demethylmenaquinol 8 + Dihydroxyacetone phosphate  (cytosol)
   Genes: ECP030230813_RS20525 or (ECP030230813_RS14125 and ECP030230813_RS14130)

136. glycerol 3 phosphate dehydrogenase FAD irreversible
   Flavin adenine dinucleotide oxidized + Glycerol 3-phosphate -> Dihydroxyacetone phosphate + Flavin adenine dinucleotide reduced  (cytosol)
   Genes: ECP030230813_RS14130 or ECP030230813_RS20525 or ECP030230813_RS14125

137. Phosphatidylserine syntase (n-C14:0), EC 2.7.8.8
   CDP-1,2-ditetradecanoylglycerol + L-serine -> CMP + proton + phosphatidylserine (ditetradecanoyl, n-C14:0)  (cytosol)
   Genes: ECP030230813_RS15790

138. Phosphatidylserine decarboxylase (n-C14:0), EC 4.1.1.65
   proton + phosphatidylserine (ditetradecanoyl, n-C14:0) -> Carbon dioxide + phosphatidylethanolamine (ditetradecanoyl, n-C14:0)  (cytosol)
   Genes: ECP030230813_RS24600

139. 6-carboxyhexanoate-CoA ligase, EC 6.2.1.14
   ATP + Coenzyme A + Pimelate -> AMP + Pimeloyl-CoA + Diphosphate  (cytosol)

140. diacylglycerol kinase (n-C12:0), EC 2.7.1.107
   1,2-Diacyl-sn-glycerol (didodecanoyl, n-C12:0) + ATP -> ADP + proton + 1,2-didodecanoyl-sn-glycerol 3-phosphate  (cytosol)
   Genes: ECP030230813_RS23995

141. diacylglycerol kinase (n-C14:0), EC 2.7.1.107
   1,2-Diacyl-sn-glycerol (ditetradecanoyl, n-C14:0) + ATP -> ADP + proton + 1,2-ditetradecanoyl-sn-glycerol 3-phosphate  (cytosol)
   Genes: ECP030230813_RS23995

142. diacylglycerol kinase (n-C14:1), EC 2.7.1.107
   1,2-Diacyl-sn-glycerol (ditetradec-7-enoyl, n-C14:1) + ATP -> ADP + proton + 1,2-ditetradec-7-enoyl-sn-glycerol 3-phosphate  (cytosol)
   Genes: ECP030230813_RS23995

143. diacylglycerol kinase (n-C16:0), EC 2.7.1.107
   1,2-Diacyl-sn-glycerol (dihexadecanoyl, n-C16:0) + ATP -> ADP + proton + 1,2-dihexadecanoyl-sn-glycerol 3-phosphate  (cytosol)
   Genes: ECP030230813_RS23995

144. diacylglycerol kinase (n-C16:1), EC 2.7.1.107
   1,2-Diacyl-sn-glycerol (dihexadec-9-enoyl, n-C16:1) + ATP -> ADP + proton + 1,2-dihexadec-9-enoyl-sn-glycerol 3-phosphate  (cytosol)
   Genes: ECP030230813_RS23995

145. diacylglycerol kinase (n-C18:0), EC 2.7.1.107
   1,2-Diacyl-sn-glycerol (dioctadecanoyl, n-C18:0) + ATP -> ADP + proton + 1,2-dioctadecanoyl-sn-glycerol 3-phosphate  (cytosol)
   Genes: ECP030230813_RS23995

146. diacylglycerol kinase (n-C18:1), EC 2.7.1.107
   1,2-Diacyl-sn-glycerol (dioctadec-11-enoyl, n-C18:1) + ATP -> ADP + proton + 1,2-dioctadec-11-enoyl-sn-glycerol 3-phosphate  (cytosol)
   Genes: ECP030230813_RS23995

147. Glycerophosphodiester Phosphodiesterase (Glycerophosphocholine), EC 3.1.4.2, 3.1.4.46
   sn-Glycero-3-phosphocholine + Water -> Choline + Glycerol 3-phosphate + proton  (cytosol)
   Genes: ECP030230813_RS20635 or ECP030230813_RS14115

148. anteisoheptadecanoyl-Diacylglycerol kinase, EC 2.7.1.107
   1,2-Dianteisoheptadecanoyl-sn-glycerol + ATP -> ADP + proton + 1,2-dianteisoheptadecanoyl-sn-glycerol 3-phosphate (14-methyl-hexadecanoyl, anteiso-C17)  (cytosol)
   Genes: ECP030230813_RS23995

149. anteisopentadecanoyl-Diacylglycerol kinase, EC 2.7.1.107
   1,2-Dianteisopentadecanoyl-sn-glycerol + ATP -> ADP + proton + 1,2-dianteisopentadecanoyl-sn-glycerol 3-phosphate (12-methyl-tetradecanoyl, anteiso-C15)  (cytosol)
   Genes: ECP030230813_RS23995

150. isoheptadecanoyl-Diacylglycerol kinase, EC 2.7.1.107
   1,2-Diisoheptadecanoyl-sn-glycerol + ATP -> ADP + proton + 1,2-diisoheptadecanoyl-sn-glycerol 3-phosphate (15-methyl-hexadecanoyl, iso-C17)  (cytosol)
   Genes: ECP030230813_RS23995

151. isohexadecanoyl-Diacylglycerol kinase, EC 2.7.1.107
   1,2-Diisohexadecanoyl-sn-glycerol + ATP -> ADP + proton + 1,2-diisohexadecanoyl-sn-glycerol 3-phosphate (14-methyl-pentadecanoyl, iso-C16)  (cytosol)
   Genes: ECP030230813_RS23995

152. isopentadecanoyl-Diacylglycerol kinase, EC 2.7.1.107
   1,2-Diisopentadecanoyl-sn-glycerol + ATP -> ADP + proton + 1,2-diisopentadecanoyl-sn-glycerol 3-phosphate (13-methyl-tetradecanoyl, iso-C15)  (cytosol)
   Genes: ECP030230813_RS23995

153. isotetradecanoyl-Diacylglycerol kinase, EC 2.7.1.107
   1,2-Diisotetradecanoyl-sn-glycerol + ATP -> ADP + proton + 1,2-diisotetradecanoyl-sn-glycerol 3-phosphate (12-methyl-tridecanoyl, iso-C14)  (cytosol)
   Genes: ECP030230813_RS23995

154. Lysophospholipase L1 (2-acylglycerophosphoethanolamine, n-C12:0), EC 3.1.1.5
   1-Acyl-sn-glycero-3-phosphoethanolamine (n-C12:0) + Water -> laurate + sn-Glycero-3-phosphoethanolamine + proton  (cytosol)
   Genes: ECP030230813_RS22820

155. Glycerophosphodiester phosphodiesterase (Glycerophosphoethanolamine), EC 3.1.4.46
   sn-Glycero-3-phosphoethanolamine + Water -> Ethanolamine + Glycerol 3-phosphate + proton  (cytosol)
   Genes: ECP030230813_RS20635 or ECP030230813_RS14115

156. Lysophospholipase L1 (2-acylglycerophosphoethanolamine, n-C14:0), EC 3.1.1.5
   1-Acyl-sn-glycero-3-phosphoethanolamine (n-C14:0) + Water -> sn-Glycero-3-phosphoethanolamine + proton + tetradecanoate (n-C14:0)  (cytosol)
   Genes: ECP030230813_RS22820

157. Lysophospholipase L1 (2-acylglycerophosphoethanolamine, n-C14:1), EC 3.1.1.5
   1-Acyl-sn-glycero-3-phosphoethanolamine (n-C14:1) + Water -> sn-Glycero-3-phosphoethanolamine + proton + tetradecenoate (n-C14:1)  (cytosol)
   Genes: ECP030230813_RS22820

158. Lysophospholipase L1 (2-acylglycerophosphoethanolamine, n-C16:0), EC 3.1.1.5
   1-Acyl-sn-glycero-3-phosphoethanolamine (n-C16:0) + Water -> sn-Glycero-3-phosphoethanolamine + proton + Hexadecanoate (n-C16:0)  (cytosol)
   Genes: ECP030230813_RS22820

159. Lysophospholipase L1 (2-acylglycerophosphoethanolamine, n-C16:1), EC 3.1.1.5
   1-Acyl-sn-glycero-3-phosphoethanolamine (n-C16:1) + Water -> sn-Glycero-3-phosphoethanolamine + proton + Hexadecenoate (n-C16:1)  (cytosol)
   Genes: ECP030230813_RS22820

160. Lysophospholipase L1 (2-acylglycerophosphoethanolamine, n-C18:0), EC 3.1.1.5
   1-Acyl-sn-glycero-3-phosphoethanolamine (n-C18:0) + Water -> sn-Glycero-3-phosphoethanolamine + proton + octadecanoate (n-C18:0)  (cytosol)
   Genes: ECP030230813_RS22820

161. Lysophospholipase L1 (2-acylglycerophosphoethanolamine, n-C18:1), EC 3.1.1.5
   1-Acyl-sn-glycero-3-phosphoethanolamine (n-C18:1) + Water -> sn-Glycero-3-phosphoethanolamine + proton + octadecenoate (n-C18:1)  (cytosol)
   Genes: ECP030230813_RS22820

162. Lysophospholipase L1 (2-acylglycerophosphoglycerol, n-C12:0), EC 3.1.1.5
   1-Acyl-sn-glycero-3-phosphoglycerol (n-C12:0) + Water -> laurate + Glycerophosphoglycerol + proton  (cytosol)
   Genes: ECP030230813_RS22820

163. Glycerophosphodiester phosphodiesterase (Glycerophosphoglycerol), EC 3.1.4.46
   Glycerophosphoglycerol + Water -> Glycerol 3-phosphate + Glycerol + proton  (cytosol)
   Genes: ECP030230813_RS20635 or ECP030230813_RS14115

164. Lysophospholipase L1 (2-acylglycerophosphoglycerol, n-C14:0), EC 3.1.1.5
   1-Acyl-sn-glycero-3-phosphoglycerol (n-C14:0) + Water -> Glycerophosphoglycerol + proton + tetradecanoate (n-C14:0)  (cytosol)
   Genes: ECP030230813_RS22820

165. Lysophospholipase L1 (2-acylglycerophosphoglycerol, n-C14:1), EC 3.1.1.5
   1-Acyl-sn-glycero-3-phosphoglycerol (n-C14:1) + Water -> Glycerophosphoglycerol + proton + tetradecenoate (n-C14:1)  (cytosol)
   Genes: ECP030230813_RS22820

166. Lysophospholipase L1 (2-acylglycerophosphoglycerol, n-C16:0), EC 3.1.1.5
   1-Acyl-sn-glycero-3-phosphoglycerol (n-C16:0) + Water -> Glycerophosphoglycerol + proton + Hexadecanoate (n-C16:0)  (cytosol)
   Genes: ECP030230813_RS22820

167. Lysophospholipase L1 (2-acylglycerophosphoglycerol, n-C16:1), EC 3.1.1.5
   1-Acyl-sn-glycero-3-phosphoglycerol (n-C16:1) + Water -> Glycerophosphoglycerol + proton + Hexadecenoate (n-C16:1)  (cytosol)
   Genes: ECP030230813_RS22820

168. Lysophospholipase L1 (2-acylglycerophosphoglycerol, n-C18:0), EC 3.1.1.5
   1-Acyl-sn-glycero-3-phosphoglycerol (n-C18:0) + Water -> Glycerophosphoglycerol + proton + octadecanoate (n-C18:0)  (cytosol)
   Genes: ECP030230813_RS22820

169. Lysophospholipase L1 (2-acylglycerophosphoglycerol, n-C18:1), EC 3.1.1.5
   1-Acyl-sn-glycero-3-phosphoglycerol (n-C18:1) + Water -> Glycerophosphoglycerol + proton + octadecenoate (n-C18:1)  (cytosol)
   Genes: ECP030230813_RS22820

170. Lysophospholipase L2 (2-acylglycerophosphotidate, n-C12:0), EC 3.1.1.5
   2-dodecanoyl-sn-glycerol 3-phosphate + Water -> laurate + Glycerol 3-phosphate + 2 proton  (cytosol)
   Genes: ECP030230813_RS22820

171. Lysophospholipase L2 (2-acylglycerophosphotidate, n-C14:0), EC 3.1.1.5
   2-tetradecanoyl-sn-glycerol 3-phosphate + Water -> Glycerol 3-phosphate + 2 proton + tetradecanoate (n-C14:0)  (cytosol)
   Genes: ECP030230813_RS22820

172. Lysophospholipase L2 (2-acylglycerophosphotidate, n-C14:1), EC 3.1.1.5
   2-tetradec-7-enoyl-sn-glycerol 3-phosphate + Water -> Glycerol 3-phosphate + 2 proton + tetradecenoate (n-C14:1)  (cytosol)
   Genes: ECP030230813_RS22820

173. Lysophospholipase L2 (2-acylglycerophosphotidate, n-C16:0), EC 3.1.1.5
   2-hexadecanoyl-sn-glycerol 3-phosphate + Water -> Glycerol 3-phosphate + 2 proton + Hexadecanoate (n-C16:0)  (cytosol)
   Genes: ECP030230813_RS22820

174. Lysophospholipase L2 (2-acylglycerophosphotidate, n-C16:1), EC 3.1.1.5
   2-hexadec-9-enoyl-sn-glycerol 3-phosphate + Water -> Glycerol 3-phosphate + 2 proton + Hexadecenoate (n-C16:1)  (cytosol)
   Genes: ECP030230813_RS22820

175. Lysophospholipase L2 (2-acylglycerophosphotidate, n-C18:0), EC 3.1.1.5
   2-octadecanoyl-sn-glycerol 3-phosphate + Water -> Glycerol 3-phosphate + 2 proton + octadecanoate (n-C18:0)  (cytosol)
   Genes: ECP030230813_RS22820

176. Lysophospholipase L2 (2-acylglycerophosphotidate, n-C18:1), EC 3.1.1.5
   2-octadec-11-enoyl-sn-glycerol 3-phosphate + Water -> Glycerol 3-phosphate + 2 proton + octadecenoate (n-C18:1)  (cytosol)
   Genes: ECP030230813_RS22820

177. Lysophospholipase L2 (2-acylglycerophosphoethanolamine, n-C12:0), EC 3.1.1.5
   2-Acyl-sn-glycero-3-phosphoethanolamine (n-C12:0) + Water -> laurate + sn-Glycero-3-phosphoethanolamine + proton  (cytosol)
   Genes: ECP030230813_RS22820

178. Lysophospholipase L2 (2-acylglycerophosphoethanolamine, n-C14:0), EC 3.1.1.5
   2-Acyl-sn-glycero-3-phosphoethanolamine (n-C14:0) + Water -> sn-Glycero-3-phosphoethanolamine + proton + tetradecanoate (n-C14:0)  (cytosol)
   Genes: ECP030230813_RS22820

179. Lysophospholipase L2 (2-acylglycerophosphoethanolamine, n-C14:1), EC 3.1.1.5
   2-Acyl-sn-glycero-3-phosphoethanolamine (n-C14:1) + Water -> sn-Glycero-3-phosphoethanolamine + proton + tetradecenoate (n-C14:1)  (cytosol)
   Genes: ECP030230813_RS22820

180. Lysophospholipase L2 (2-acylglycerophosphoethanolamine, n-C16:0), EC 3.1.1.5
   2-Acyl-sn-glycero-3-phosphoethanolamine (n-C16:0) + Water -> sn-Glycero-3-phosphoethanolamine + proton + Hexadecanoate (n-C16:0)  (cytosol)
   Genes: ECP030230813_RS22820

181. Lysophospholipase L2 (2-acylglycerophosphoethanolamine, n-C16:1), EC 3.1.1.5
   2-Acyl-sn-glycero-3-phosphoethanolamine (n-C16:1) + Water -> sn-Glycero-3-phosphoethanolamine + proton + Hexadecenoate (n-C16:1)  (cytosol)
   Genes: ECP030230813_RS22820

182. Lysophospholipase L2 (2-acylglycerophosphoethanolamine, n-C18:0), EC 3.1.1.5
   2-Acyl-sn-glycero-3-phosphoethanolamine (n-C18:0) + Water -> sn-Glycero-3-phosphoethanolamine + proton + octadecanoate (n-C18:0)  (cytosol)
   Genes: ECP030230813_RS22820

183. Lysophospholipase L2 (2-acylglycerophosphoethanolamine, n-C18:1), EC 3.1.1.5
   2-Acyl-sn-glycero-3-phosphoethanolamine (n-C18:1) + Water -> sn-Glycero-3-phosphoethanolamine + proton + octadecenoate (n-C18:1)  (cytosol)
   Genes: ECP030230813_RS22820

184. Lysophospholipase L2 (2-acylglycerophosphoglycerol, n-C12:0), EC 3.1.1.5
   2-Acyl-sn-glycero-3-phosphoglycerol (n-C12:0) + Water -> laurate + Glycerophosphoglycerol + proton  (cytosol)
   Genes: ECP030230813_RS22820

185. Lysophospholipase L2 (2-acylglycerophosphoglycerol, n-C14:0), EC 3.1.1.5
   2-Acyl-sn-glycero-3-phosphoglycerol (n-C14:0) + Water -> Glycerophosphoglycerol + proton + tetradecanoate (n-C14:0)  (cytosol)
   Genes: ECP030230813_RS22820

186. Lysophospholipase L2 (2-acylglycerophosphoglycerol, n-C14:1), EC 3.1.1.5
   2-Acyl-sn-glycero-3-phosphoglycerol (n-C14:1) + Water -> Glycerophosphoglycerol + proton + tetradecenoate (n-C14:1)  (cytosol)
   Genes: ECP030230813_RS22820

187. Lysophospholipase L2 (2-acylglycerophosphoglycerol, n-C16:0), EC 3.1.1.5
   2-Acyl-sn-glycero-3-phosphoglycerol (n-C16:0) + Water -> Glycerophosphoglycerol + proton + Hexadecanoate (n-C16:0)  (cytosol)
   Genes: ECP030230813_RS22820

188. Lysophospholipase L2 (2-acylglycerophosphoglycerol, n-C16:1), EC 3.1.1.5
   2-Acyl-sn-glycero-3-phosphoglycerol (n-C16:1) + Water -> Glycerophosphoglycerol + proton + Hexadecenoate (n-C16:1)  (cytosol)
   Genes: ECP030230813_RS22820

189. Lysophospholipase L2 (2-acylglycerophosphoglycerol, n-C18:0), EC 3.1.1.5
   2-Acyl-sn-glycero-3-phosphoglycerol (n-C18:0) + Water -> Glycerophosphoglycerol + proton + octadecanoate (n-C18:0)  (cytosol)
   Genes: ECP030230813_RS22820

190. Lysophospholipase L2 (2-acylglycerophosphoglycerol, n-C18:1), EC 3.1.1.5
   2-Acyl-sn-glycero-3-phosphoglycerol (n-C18:1) + Water -> Glycerophosphoglycerol + proton + octadecenoate (n-C18:1)  (cytosol)
   Genes: ECP030230813_RS22820

Subsystem: Glycerophospholipid metabolism